A KEGG organism pathway
Organism: Klebsiella michiganensis HKOPL1 (Prokaryotes > Bacteria > Enterobacteria > Klebsiella)
Projected from a reference pathway through KEGG orthologs, so not all of it need apply to this organism.

Reaction sequence 1
1. L-Glutamate => L-Glutamyl-tRNA(Glu). tRNA(Glu) + L-Glutamate + ATP <=> L-Glutamyl-tRNA(Glu) + Diphosphate + AMP (R05578, EC 6.1.1.17). Catalysed by glutamyl-tRNA synthetase: gltX (J415_10845).
2. L-Glutamyl-tRNA(Glu) => (S)-4-Amino-5-oxopentanoate. L-Glutamyl-tRNA(Glu) + NADPH + H+ <=> (S)-4-Amino-5-oxopentanoate + tRNA(Glu) + NADP+ (R04109, EC 1.2.1.70). Catalysed by glutamyl-tRNA reductase: hemA (J415_14455).
3. (S)-4-Amino-5-oxopentanoate => 5-Aminolevulinate. 5-Aminolevulinate <=> (S)-4-Amino-5-oxopentanoate (R02272, EC 5.4.3.8). Catalysed by glutamate-1-semialdehyde 2,1-aminomutase: J415_26335.
4. 5-Aminolevulinate => Porphobilinogen. 2 5-Aminolevulinate <=> Porphobilinogen + 2 H2O (R00036, EC 4.2.1.24). Catalysed by porphobilinogen synthase: J415_25290.
5. Porphobilinogen => Hydroxymethylbilane. 4 Porphobilinogen + H2O <=> Hydroxymethylbilane + 4 Ammonia (R00084, EC 2.5.1.61). Catalysed by hydroxymethylbilane synthase: hemC (J415_02125).
6. Hydroxymethylbilane => Uroporphyrinogen III. Hydroxymethylbilane <=> Uroporphyrinogen III + H2O (R03165, EC 4.2.1.75). Catalysed by uroporphyrinogen-III synthase: hemD (J415_02130).
7. Uroporphyrinogen III => Coproporphyrinogen III. Uroporphyrinogen III <=> Coproporphyrinogen III + 4 CO2 (R03197, EC 4.1.1.37). Catalysed by uroporphyrinogen decarboxylase: hemE (J415_01765).
8. Coproporphyrinogen III => Protoporphyrinogen IX. Coproporphyrinogen III + Oxygen <=> Protoporphyrinogen IX + 2 CO2 + 2 H2O (R03220, EC 1.3.3.3). Catalysed by coproporphyrinogen III oxidase: J415_10690. Alternatively: Coproporphyrinogen III + 2 S-Adenosyl-L-methionine <=> Protoporphyrinogen IX + 2 CO2 + 2 L-Methionine + 2 5'-Deoxyadenosine (R06895, EC 1.3.98.3). Catalysed by oxygen-independent coproporphyrinogen III oxidase: J415_02865.
9. Protoporphyrinogen IX => Protoporphyrin. Protoporphyrinogen IX + 3 Quinone <=> Protoporphyrin + 3 Hydroquinone (R09489, EC 1.3.5.3). Catalysed by menaquinone-dependent protoporphyrinogen oxidase: hemG (J415_01890).
10. Protoporphyrin => Heme. Protoporphyrin + Fe2+ <=> Heme + 2 H+ (R00310, EC 4.98.1.1). Catalysed by protoporphyrin/coproporphyrin ferrochelatase: hemH (J415_24535).

Reaction sequence 2
1. Cob(II)yrinate a,c diamide => Adenosyl cobyrinate a,c diamide. 2 ATP + 2 Cob(II)yrinate a,c diamide + [Reduced NADPH---hemoprotein reductase] <=> 2 Triphosphate + 2 Adenosyl cobyrinate a,c diamide + [Oxidized NADPH---hemoprotein reductase] (R12184, EC 2.5.1.17). Catalysed by cob(I)alamin adenosyltransferase: J415_19240, J415_22900.
2. Adenosyl cobyrinate a,c diamide => Adenosyl cobyrinate hexaamide. Adenosyl cobyrinate a,c diamide + 4 L-Glutamine + 4 ATP + 4 H2O <=> Adenosyl cobyrinate hexaamide + 4 L-Glutamate + 4 Orthophosphate + 4 ADP (R05225, EC 6.3.5.10). Catalysed by adenosylcobyric acid synthase: J415_08345.
3. Adenosyl cobyrinate hexaamide => Adenosyl cobinamide. ATP + Adenosyl cobyrinate hexaamide + (R)-1-Aminopropan-2-ol <=> ADP + Orthophosphate + Adenosyl cobinamide (R07302, EC 6.3.1.10). Catalysed by adenosylcobinamide-phosphate synthase: J415_08270.
4. Adenosyl cobinamide => Adenosyl cobinamide phosphate. Adenosyl cobinamide + ATP <=> Adenosyl cobinamide phosphate + ADP (R05221, EC 2.7.1.156). Catalysed by adenosylcobinamide kinase / adenosylcobinamide-phosphate guanylyltransferase: cobU (J415_08350). Alternatively: Adenosyl cobinamide + GTP <=> Adenosyl cobinamide phosphate + GDP (R06558, EC 2.7.1.156). Catalysed by adenosylcobinamide kinase / adenosylcobinamide-phosphate guanylyltransferase: cobU.
* Alternative to steps 3-4: Adenosyl cobyrinate hexaamide => Adenosyl cobinamide phosphate. Adenosyl cobyrinate hexaamide + D-1-Aminopropan-2-ol O-phosphate + ATP <=> Adenosyl cobinamide phosphate + ADP + Orthophosphate (R06529, EC 6.3.1.10). Catalysed by adenosylcobinamide-phosphate synthase: J415_08270.
5. Adenosyl cobinamide phosphate => Adenosine-GDP-cobinamide. Adenosyl cobinamide phosphate + GTP <=> Adenosine-GDP-cobinamide + Diphosphate (R05222, EC 2.7.7.62). Catalysed by adenosylcobinamide kinase / adenosylcobinamide-phosphate guanylyltransferase: cobU.
6. New starting compound: Dimethylbenzimidazole => N1-(5-Phospho-alpha-D-ribosyl)-5,6-dimethylbenzimidazole. Nicotinate D-ribonucleotide + Dimethylbenzimidazole <=> Nicotinate + N1-(5-Phospho-alpha-D-ribosyl)-5,6-dimethylbenzimidazole + H+ (R04148, EC 2.4.2.21). Catalysed by nicotinate-nucleotide--dimethylbenzimidazole phosphoribosyltransferase: cobT (J415_08355).
7. N1-(5-Phospho-alpha-D-ribosyl)-5,6-dimethylbenzimidazole => alpha-Ribazole. N1-(5-Phospho-alpha-D-ribosyl)-5,6-dimethylbenzimidazole + H2O <=> alpha-Ribazole + Orthophosphate (R04594, EC 3.1.3.73). Catalysed by alpha-ribazole phosphatase: J415_23290.
8. Adenosine-GDP-cobinamide + alpha-Ribazole => Cobamide coenzyme. Cobamide coenzyme + GMP <=> Adenosine-GDP-cobinamide + alpha-Ribazole (R05223, EC 2.7.8.26). Catalysed by adenosylcobinamide-GDP ribazoletransferase: cobS (J415_12745).

Reaction sequence 3
1. L-Glutamyl-tRNA(Glu) => (S)-4-Amino-5-oxopentanoate. Reaction R04109 (hemA), as in step 2 of reaction sequence 1.
2. (S)-4-Amino-5-oxopentanoate => 5-Aminolevulinate. Reaction R02272 (J415_26335), as in step 3 of reaction sequence 1.
3. 5-Aminolevulinate => Porphobilinogen. Reaction R00036 (J415_25290), as in step 4 of reaction sequence 1.
4. Porphobilinogen => Hydroxymethylbilane. Reaction R00084 (hemC), as in step 5 of reaction sequence 1.
5. Hydroxymethylbilane => Uroporphyrinogen III. Reaction R03165 (hemD), as in step 6 of reaction sequence 1.
6. Uroporphyrinogen III => Precorrin 2. 2 S-Adenosyl-L-methionine + Uroporphyrinogen III <=> 2 S-Adenosyl-L-homocysteine + Precorrin 2 (R03194, EC 2.1.1.107). Catalysed by uroporphyrin-III C-methyltransferase / precorrin-2 dehydrogenase / sirohydrochlorin ferrochelatase: cysG (J415_05185), J415_08615; uroporphyrin-III C-methyltransferase: J415_02135.
7. Precorrin 2 => Sirohydrochlorin. Precorrin 2 + NAD+ <=> Sirohydrochlorin + NADH + H+ (R03947, EC 1.3.1.76). Catalysed by uroporphyrin-III C-methyltransferase / precorrin-2 dehydrogenase / sirohydrochlorin ferrochelatase: cysG, J415_08615.
8. Sirohydrochlorin => Siroheme. Siroheme + 2 H+ <=> Fe2+ + Sirohydrochlorin (R02864, EC 4.99.1.4). Catalysed by uroporphyrin-III C-methyltransferase / precorrin-2 dehydrogenase / sirohydrochlorin ferrochelatase: cysG, J415_08615.

Reaction sequence 4
1. Uroporphyrinogen III => Precorrin 2. Reaction R03194 (cysG, J415_08615, J415_02135), as in step 6 of reaction sequence 3.
2. Precorrin 2 => Sirohydrochlorin. Reaction R03947 (cysG, J415_08615), as in step 7 of reaction sequence 3.
3. Sirohydrochlorin => Cobalt-sirohydrochlorin. Sirohydrochlorin + Cobalt ion <=> Cobalt-sirohydrochlorin + 2 H+ (R05807, EC 4.99.1.3). Catalysed by sirohydrochlorin cobaltochelatase: J415_08315.
4. Cobalt-sirohydrochlorin => Cobalt-factor III. Cobalt-sirohydrochlorin + S-Adenosyl-L-methionine <=> Cobalt-factor III + S-Adenosyl-L-homocysteine (R05808, EC 2.1.1.151). Catalysed by precorrin-2/cobalt-factor-2 C20-methyltransferase: J415_08320.
5. Cobalt-factor III => Cobalt-precorrin 4. S-Adenosyl-L-methionine + Cobalt-factor III + Reduced acceptor <=> S-Adenosyl-L-homocysteine + Cobalt-precorrin 4 + Acceptor (R11580, EC 2.1.1.272). Catalysed by precorrin-3B C17-methyltransferase / cobalt-factor III methyltransferase: cbiH (J415_08305).
6. Cobalt-precorrin 4 => Cobalt-precorrin 5A. Cobalt-precorrin 4 + S-Adenosyl-L-methionine <=> Cobalt-precorrin 5A + S-Adenosyl-L-homocysteine (R05810, EC 2.1.1.271). Catalysed by precorrin-4/cobalt-precorrin-4 C11-methyltransferase: cbiF (J415_08295).
7. Cobalt-precorrin 5A => Cobalt-precorrin 5B. Cobalt-precorrin 5A + H2O <=> Cobalt-precorrin 5B + Acetaldehyde (R07772, EC 3.7.1.12). Catalysed by cobalt-precorrin 5A hydrolase: J415_08300.
8. Cobalt-precorrin 5B => Cobalt-precorrin 6. Cobalt-precorrin 5B + S-Adenosyl-L-methionine <=> Cobalt-precorrin 6 + S-Adenosyl-L-homocysteine (R07773, EC 2.1.1.195). Catalysed by cobalt-precorrin-5B (C1)-methyltransferase: cbiD (J415_08280).
9. Cobalt-precorrin 6 => Cobalt-dihydro-precorrin 6. Cobalt-precorrin 6 + NADH + H+ <=> Cobalt-dihydro-precorrin 6 + NAD+ (R05812, EC 1.3.1.106). Catalysed by precorrin-6A/cobalt-precorrin-6A reductase: J415_08310.
10. Cobalt-dihydro-precorrin 6 => Cobalt-precorrin 7. Cobalt-dihydro-precorrin 6 + S-Adenosyl-L-methionine <=> Cobalt-precorrin 7 + S-Adenosyl-L-homocysteine + CO2 (R07774, EC 2.1.1.196). Catalysed by cobalt-precorrin-6B (C15)-methyltransferase: J415_08290.
11. Cobalt-precorrin 7 => Cobalt-precorrin 8. Cobalt-precorrin 7 + S-Adenosyl-L-methionine <=> Cobalt-precorrin 8 + S-Adenosyl-L-homocysteine (R07775, EC 2.1.1.289). Catalysed by cobalt-precorrin-7 (C5)-methyltransferase: J415_08285.
12. Cobalt-precorrin 8 <=> Cobyrinate (R05814, EC 5.4.99.60). Catalysed by precorrin-8X/cobalt-precorrin-8 methylmutase: cbiC (J415_08275).
13. Cobyrinate => Cob(II)yrinate a,c diamide. Cobyrinate + 2 L-Glutamine + 2 ATP + 2 H2O <=> Cob(II)yrinate a,c diamide + 2 L-Glutamate + 2 ADP + 2 Orthophosphate (R05815, EC 6.3.5.11). Catalysed by cobyrinic acid a,c-diamide synthase: J415_08265.

Reaction sequence 5 (genes listed for only part of it)
1. Uroporphyrinogen III => Precorrin 2. Reaction R03194 (cysG, J415_08615, J415_02135), as in step 6 of reaction sequence 3.
2. Precorrin 2 => Precorrin 3A. S-Adenosyl-L-methionine + Precorrin 2 <=> S-Adenosyl-L-homocysteine + Precorrin 3A + H+ (R03948, EC 2.1.1.130). Catalysed by precorrin-2/cobalt-factor-2 C20-methyltransferase: J415_08320.
3. Precorrin 3A => Precorrin 3B. Reaction R05217. No gene is listed for this step.
4. Precorrin 3B => Precorrin 4. S-Adenosyl-L-methionine + Precorrin 3B <=> S-Adenosyl-L-homocysteine + Precorrin 4 (R05180, EC 2.1.1.131). Catalysed by precorrin-3B C17-methyltransferase / cobalt-factor III methyltransferase: cbiH.
5. Precorrin 4 => Precorrin 5. S-Adenosyl-L-methionine + Precorrin 4 <=> S-Adenosyl-L-homocysteine + Precorrin 5 (R05181, EC 2.1.1.133). Catalysed by precorrin-4/cobalt-precorrin-4 C11-methyltransferase: cbiF.
6. Precorrin 5 => Precorrin 6X. Reaction R05219. No gene is listed for this step.
7. Precorrin 6X => Precorrin 6Y. Precorrin 6Y + NADP+ <=> Precorrin 6X + NADPH + H+ (R05150, EC 1.3.1.54). Catalysed by precorrin-6A/cobalt-precorrin-6A reductase: J415_08310.
8. Precorrin 6Y => Precorrin 8X. Reaction R05149. No gene is listed for this step.
9. Precorrin 8X <=> Hydrogenobyrinate (R05177, EC 5.4.99.61). Catalysed by precorrin-8X/cobalt-precorrin-8 methylmutase: cbiC.
10. Hydrogenobyrinate => Hydrogenobyrinate a,c diamide. Hydrogenobyrinate + 2 L-Glutamine + 2 ATP + 2 H2O <=> Hydrogenobyrinate a,c diamide + 2 Orthophosphate + 2 L-Glutamate + 2 ADP (R05224, EC 6.3.5.9). Catalysed by cobyrinic acid a,c-diamide synthase: J415_08265.
11. Hydrogenobyrinate a,c diamide => Cob(II)yrinate a,c diamide. Reaction R05227. No gene is listed for this step.

Further reactions
* Coproporphyrin III => Fe-coproporphyrin III. Fe-coproporphyrin III + 2 H+ <=> Coproporphyrin III + Fe2+ (R11329, EC 4.99.1.9). Catalysed by protoporphyrin/coproporphyrin ferrochelatase: hemH.
* Cob(I)yrinate a,c diamide => Adenosyl cobyrinate a,c diamide. Cob(I)yrinate a,c diamide + ATP <=> Adenosyl cobyrinate a,c diamide + Triphosphate (R05220, EC 2.5.1.17). Catalysed by cob(I)alamin adenosyltransferase: J415_19240, J415_22900.
* Uroporphyrinogen I => Coproporphyrinogen I. Uroporphyrinogen I <=> Coproporphyrinogen I + 4 CO2 (R04972, EC 4.1.1.37). Catalysed by uroporphyrinogen decarboxylase: hemE.
* Fe2+ => Fe3+. Oxygen + 4 Fe2+ + 4 H+ <=> 4 Fe3+ + 2 H2O (R00078, EC 1.16.3.1). Catalysed by bacterioferritin: J415_05365.
* Heme => Heme O. Heme + H2O + trans,trans-Farnesyl diphosphate <=> Heme O + Diphosphate (R07411, EC 2.5.1.141). Catalysed by heme o synthase: J415_24880.
* Cob(I)alamin => Cobamide coenzyme. ATP + Cob(I)alamin <=> Triphosphate + Cobamide coenzyme (R01492, EC 2.5.1.154, 2.5.1.17). Catalysed by ethanolamine utilization cobalamin adenosyltransferase: J415_10620; cob(I)alamin adenosyltransferase: J415_19240, J415_22900.
* L-Threonine => L-Threonine O-3-phosphate. L-Threonine + ATP <=> L-Threonine O-3-phosphate + ADP (R06531, EC 2.7.1.177). Catalysed by L-threonine kinase: J415_08150.
* L-Threonine O-3-phosphate => D-1-Aminopropan-2-ol O-phosphate. L-Threonine O-3-phosphate <=> D-1-Aminopropan-2-ol O-phosphate + CO2 (R06530, EC 4.1.1.81). Catalysed by threonine-phosphate decarboxylase: J415_08145.
* Cobinamide => Adenosyl cobinamide. ATP + Cobinamide <=> Triphosphate + Adenosyl cobinamide (R07268, EC 2.5.1.17). Catalysed by cob(I)alamin adenosyltransferase: J415_19240, J415_22900.

Name of this pathway: Porphyrin metabolism - Klebsiella michiganensis HKOPL1
KEGG pathway koy00860
Class: Metabolism > Metabolism of cofactors and vitamins

Modules complete in this genome
* Heme biosynthesis, plants and bacteria, glutamate => heme (M00121)
* Cobalamin biosynthesis, cobyrinate a,c-diamide => cobalamin (M00122)
* Siroheme biosynthesis, glutamyl-tRNA => siroheme (M00846)
